AGORA2 Escherichia coli chi7122: Cholesterol metabolism
Organism: Escherichia coli chi7122
4 reactions and 4 genes.

reaction | equation | compartment | EC | gene rule | PMID
Dimethylallyltranstransferase | Dimethylallyl diphosphate + Isopentenyl diphosphate → Geranyl diphosphate + Diphosphate | cytosol | 2.5.1.1 | unknown genes and BN16_RS05990 and (WP_000347235.1 or BN16_RS19520) | -
Geranyltranstransferase | Geranyl diphosphate + Isopentenyl diphosphate → Farnesyl diphosphate + Diphosphate | cytosol | 2.5.1.10 | (BN16_RS05990 and (WP_000347235.1 or BN16_RS19520) and unknown genes or (WP_000347235.1 or BN16_RS19520) | -
Farnesyltranstransferase | Farnesyl diphosphate + Isopentenyl diphosphate → 2-trans,6-trans,10-trans-geranylgeranyl diphosphate(3-) + Diphosphate | cytosol | 2.5.1.29 | BN16_RS05990 | -
Farnesyltranstransferase (Trans, Trans, Cis-Geranylgeranyl Diphosphate-Generating) | Farnesyl diphosphate + Isopentenyl diphosphate → Diphosphate + trans,trans,cis-Geranylgeranyl diphosphate | cytosol | 2.5.1.- | BN16_RS20590 | -

Genes: BN16_RS05990, WP_000347235.1, BN16_RS19520, BN16_RS20590